Alcanivorax-pacificus (paromita98/RECONSTRUCTION-OF-GENOME-SCALE-METABOLIC-MODEL): tetrahydrofolate biosynthesis
Organism: Isoalcanivorax pacificus
10 reactions and 3 genes.

- ATP + L-Glutamate + 10-Formyltetrahydrofolate -> Phosphate + H+ + ADP + 10-Formyl-THF-L-glutamate in the cytosol. 10-Formyltetrahydrofolate:L-glutamate ligase (ADP-forming) (EC 6.3.2.12), encoded by NZ_CP004387_1_1838630_1839826.
- ABEE + 6-hydroxymethyl dihydropterin -> H2O + Dihydropteroate in the cytosol. 2-amino-4-hydroxy-6-hydroxymethyl-7,8-dihydropteridine:4-aminobenzoate 2-amino-4-hydroxydihydropteridine-6-methenyltransferase (EC 2.5.1.15), encoded by NZ_CP004387_1_816266_815454.
- ATP + L-Glutamate + Dihydropteroate -> Phosphate + H+ + ADP + Dihydrofolate in the cytosol. 7,8-dihydropteroate:L-glutamate ligase (ADP-forming) (EC 6.3.2.12), encoded by NZ_CP004387_1_1838630_1839826.
- NAD + Tetrahydrofolate <-> H+ + NADH + Dihydrofolate in the cytosol. 5,6,7,8-Tetrahydrofolate:NAD+ oxidoreductase (EC 1.5.1.3, 1.5.1.4), encoded by NZ_CP004387_1_239474_240655.
- NADP + Tetrahydrofolate <-> H+ + NADPH + Dihydrofolate in the cytosol. 5,6,7,8-Tetrahydrofolate:NADP+ oxidoreductase (EC 1.5.1.3, 1.5.1.4), encoded by NZ_CP004387_1_239474_240655.
- NAD + Dihydrofolate <-> H+ + NADH + Folate in the cytosol. Dihydrofolate:NAD+ oxidoreductase (EC 1.5.1.3, 1.5.1.4), encoded by NZ_CP004387_1_239474_240655.
- H+ + NADPH + Folate -> NADP + Dihydrofolate in the cytosol. Dihydrofolate:NADP+ oxidoreductase (EC 1.5.1.3, 1.5.1.4), encoded by NZ_CP004387_1_239474_240655.
- 2 H+ + 2 NADPH + Folate -> 2 NADP + Tetrahydrofolate in the cytosol. 5,6,7,8-tetrahydrofolate:NADP+ oxidoreductase (EC 1.5.1.3, 1.5.1.4), encoded by NZ_CP004387_1_239474_240655.
- 2 H+ + 2 NADH + Folate -> 2 NAD + Tetrahydrofolate in the cytosol. 5,6,7,8-Tetrahydrofolate:NAD+ oxidoreductase (EC 1.5.1.3, 1.5.1.4), encoded by NZ_CP004387_1_239474_240655.
- ABEE + 2-Amino-4-hydroxy-6-hydroxymethyl-7-8-dihydropteridinediphosphate -> PPi + H+ + Dihydropteroate in the cytosol. 2-amino-4-hydroxy-6-hydroxymethyl-7,8-dihydropteridine-diphosphate:4-aminobenzoate 2-amino-4-hydroxydihydropteridine-6-methenyltransferase (EC 2.5.1.15), encoded by NZ_CP004387_1_816266_815454.